Cardiolipin Biosynthesis CL(i-15:0/18:0/i-19:0/i-21:0) (SMP0698692)

Organism: Rattus norvegicus
Category: Metabolite Pathway / Metabolic
Propagated by homology from SMP0240461

Summary:
Cardiolipin (CL) is an important component of the inner mitochondrial membrane where it constitutes about 20% of the total lipid composition. It is essential for the optimal function of numerous enzymes that are involved in mitochondrial energy metabolism (Wikipedia). Cardiolipin biosynthesis occurs mainly in the mitochondria, but there also exists an alternative synthesis route for CDP-diacylglycerol that takes place in the endoplasmic reticulum. This second route may supplement this pathway. All membrane-localized enzymes are coloured dark green in the image. First, dihydroxyacetone phosphate (or glycerone phosphate) from glycolysis is used by the cytosolic enzyme glycerol-3-phosphate dehydrogenase [NAD(+)] to synthesize sn-glycerol 3-phosphate. Second, the mitochondrial outer membrane enzyme glycerol-3-phosphate acyltransferase esterifies an acyl-group to the sn-1 position of sn-glycerol 3-phosphate to form 1-acyl-sn-glycerol 3-phosphate (lysophosphatidic acid or LPA). Third, the enzyme 1-acyl-sn-glycerol-3-phosphate acyltransferase converts LPA into phosphatidic acid (PA or 1,2-diacyl-sn-glycerol 3-phosphate) by esterifying an acyl-group to the sn-2 position of the glycerol backbone. PA is then transferred to the inner mitochondrial membrane to continue cardiolipin synthesis. Fourth, magnesium-dependent phosphatidate cytidylyltransferase catalyzes the conversion of PA into CDP-diacylglycerol. Fifth, CDP-diacylglycerol--glycerol-3-phosphate 3-phosphatidyltransferase synthesizes phosphatidylglycerophosphate (PGP). Sixth, phosphatidylglycerophosphatase and protein-tyrosine phosphatase dephosphorylates PGP to form phosphatidylglycerol (PG). Last, cardiolipin synthase catalyzes the synthesis of cardiolipin by transferring a phosphatidyl group from a second CDP-diacylglycerol to PG. It requires a divalent metal cation cofactor.

References:
PMID 15057822, PMID 22673903, PMID 15489334, PMID 15632090